Path2Models BMID000000140776: Valine, leucine and isoleucine biosynthesis
Organism: Lactobacillus acidophilus (strain 30SC)
10 reactions and 5 genes.
The model assigns no subsystems; reactions are grouped by the KEGG pathway of their KEGG reaction, so a group may be only a fragment of its pathway. Arrows are two-way because the pipeline did not curate directions.

reaction | equation | compartment | EC | gene rule | PMID
MNXR5342_i: L-Valine:pyruvate aminotransferase | 3-methyl-2-oxobutanoate + L-alanine zwitterion <-> L-valine zwitterion + pyruvate | intracellular | 2.6.1.66 | LAC30SC_07475 | -
MNXR385_i: pyruvate:2-oxobutanoate acetaldehydetransferase (decarboxylating) | H(+) + 2-oxobutanoate + pyruvate <-> (S)-2-hydroxy-2-ethyl-3-oxobutanoate + CO(2) | intracellular | 2.2.1.6, 4.1.3.18 | MetaCyc_GHOY_2107_MONOMER | -
MNXR32586_i: L-Valine:2-oxoglutarate aminotransferase | 3-methyl-2-oxobutanoate + L-glutamate <-> L-valine zwitterion + 2-oxoglutarate | intracellular | 2.6.1.42, 2.6.1.6 | LAC30SC_07475 or MetaCyc_GHOY_1477_MONOMER | -
MNXR31743_i: L-Isoleucine:2-oxoglutarate aminotransferase | 2-oxoglutarate + L-isoleucine zwitterion <-> (S)-3-methyl-2-oxovalerate + L-glutamate | intracellular | 2.6.1.42, 2.6.1.67 | LAC30SC_07475 or MetaCyc_GHOY_1477_MONOMER | -
MNXR14982_i: L-Isoleucine:NAD+ oxidoreductase(deaminating) | H2O + L-isoleucine zwitterion + NAD(+) <-> H(+) + NADH(2-) + NH4(+) + (S)-3-methyl-2-oxovalerate | intracellular | 1.4.1.9 | LAC30SC_07475 | -
MNXR1536_i: (R)-2,3-Dihydroxy-3-methylpentanoate hydro-lyase | H2O + (S)-3-methyl-2-oxovalerate <-> (2R,3R)-2,3-dihydroxy-3-methylpentanoate | intracellular | 4.2.1.9 | - | -
MNXR5732_i: L-leucine:NAD+ oxidoreductase (deaminating) | H(+) + NADH(2-) + NH4(+) + 4-methyl-2-oxopentanoate <-> L-leucine zwitterion + H2O + NAD(+) | intracellular | 1.4.1.9 | LAC30SC_07475 | -
MNXR31792_i: L-Leucine:2-oxoglutarate aminotransferase | 4-methyl-2-oxopentanoate + L-glutamate <-> L-leucine zwitterion + 2-oxoglutarate | intracellular | 2.6.1.42, 2.6.1.6, 2.6.1.67 | LAC30SC_07475 or MetaCyc_GHOY_1477_MONOMER | -
MNXR14818_i: L-Valine:NAD+ oxidoreductase(deaminating) | H(+) + NADH(2-) + NH4(+) + 3-methyl-2-oxobutanoate <-> L-valine zwitterion + H2O + NAD(+) | intracellular | 1.4.1.23, 1.4.1.9 | LAC30SC_07475 | -
MNXR5058_i: L-threonine ammonia-lyase (2-oxobutanoate-forming) | NH4(+) + 2-oxobutanoate <-> L-threonine zwitterion | intracellular | 4.3.1.19 | MetaCyc_GHOY_1533_MONOMER or MetaCyc_GHOY_1534_MONOMER | -

Genes: LAC30SC_07475, MetaCyc_GHOY_1477_MONOMER, MetaCyc_GHOY_1533_MONOMER, MetaCyc_GHOY_1534_MONOMER, MetaCyc_GHOY_2107_MONOMER